# Phosphatidylcholine Biosynthesis PC(22:4(7Z,10Z,13Z,16Z)/20:4(5Z,8Z,11Z,14Z)) (SMP0014899, PW015770)

Organism: Homo sapiens
Category: Metabolite Pathway / Metabolic

## Description
Phosphatidylcholines (PC) are a class of phospholipids that incorporate a phosphocholine headgroup into a diacylglycerol backbone. They are the most abundant phospholipid in eukaryotic cell membranes and has both structural and signalling roles. In eukaryotes, there exist two phosphatidylcholine biosynthesis pathways: the Kennedy pathway and the methylation pathway. The Kennedy pathway begins with the direct phosphorylation of free choline into phosphocholine followed by conversion into CDP-choline and subsequently phosphatidylcholine. It is the major synthesis route in animals. The methylation pathway involves the 3 successive methylations of phosphatidylethanolamine to form phosphatidylcholine. The first reaction of the Kennedy pathway involves the cytosol-localized enzyme choline/ethanolamine kinase catalyzing the conversion of choline into phosphocholine. Second, choline-phosphate cytidylyltransferase, localized to the endoplasmic reticulum membrane, catalyzes the conversion of phosphocholine to CDP-choline. Last, choline/ethanolaminephosphotransferase catalyzes phosphatidylcholine biosynthesis from CDP-choline. It requires either magnesium or manganese ions as cofactors. A parallel Kennedy pathway forms phosphatidylethanolamine from ethanolamine - the only difference being a different enzyme, ethanolamine-phosphate cytidylyltransferase, catalyzing the second step. Phosphatidylethanolamine is also synthesized from phosphatidylserine in the mitochondrial membrane by phosphatidylserine decarboxylase. Phosphatidylethanolamine funnels into the methylation pathway in which phosphatidylethanolamine N-methyltransferase (PEMT) then catalyzes three sequential N-methylation steps to convert phosphatidylethanolamine to phosphatidylcholine. PEMT uses S-adenosyl-L-methionine as a methyl donor.

## Proteins
Phosphatidylethanolamine N-methyltransferase (PEMT, Q9UBM1); Phosphatidylserine decarboxylase proenzyme (PISD, Q9UG56); Ethanolamine-phosphate cytidylyltransferase (PCYT2, Q99447); Choline/ethanolaminephosphotransferase 1 (CEPT1, Q9Y6K0); Choline kinase alpha (CHKA, P35790); Choline-phosphate cytidylyltransferase A (PCYT1A, P49585)

## Metabolites
Adenosine diphosphate; Adenosine triphosphate; CDP-Choline; CDP-Ethanolamine; Carbon dioxide; Choline; Cytidine monophosphate; Cytidine triphosphate; DG(22:4(7Z,10Z,13Z,16Z)/20:4(5Z,8Z,11Z,14Z)/0:0); Ethanolamine; Hydrogen Ion; O-Phosphoethanolamine; PC(22:4(7Z,10Z,13Z,16Z)/20:4(5Z,8Z,11Z,14Z)); PE(22:4(7Z,10Z,13Z,16Z)/20:4(5Z,8Z,11Z,14Z)); PE-NMe(22:4(7Z,10Z,13Z,16Z)/20:4(5Z,8Z,11Z,14Z)); PE-NMe2(22:4(7Z,10Z,13Z,16Z)/20:4(5Z,8Z,11Z,14Z)); PS(22:4(7Z,10Z,13Z,16Z)/20:4(5Z,8Z,11Z,14Z)); Phosphorylcholine; Pyrophosphate; S-Adenosylhomocysteine; S-Adenosylmethionine

## Steps
1. PS(22:4(7Z,10Z,13Z,16Z)/20:4(5Z,8Z,11Z,14Z)) => PE(22:4(7Z,10Z,13Z,16Z)/20:4(5Z,8Z,11Z,14Z)) + Carbon dioxide; catalyst: Phosphatidylserine decarboxylase proenzyme (PISD)
2. PE(22:4(7Z,10Z,13Z,16Z)/20:4(5Z,8Z,11Z,14Z)) + S-Adenosylmethionine => S-Adenosylhomocysteine + PE-NMe(22:4(7Z,10Z,13Z,16Z)/20:4(5Z,8Z,11Z,14Z)); catalyst: Phosphatidylethanolamine N-methyltransferase (PEMT)
3. PE-NMe(22:4(7Z,10Z,13Z,16Z)/20:4(5Z,8Z,11Z,14Z)) + S-Adenosylmethionine => S-Adenosylhomocysteine + PE-NMe2(22:4(7Z,10Z,13Z,16Z)/20:4(5Z,8Z,11Z,14Z)); catalyst: Phosphatidylethanolamine N-methyltransferase (PEMT); EC 2.1.1.71
4. PE-NMe2(22:4(7Z,10Z,13Z,16Z)/20:4(5Z,8Z,11Z,14Z)) + S-Adenosylmethionine => S-Adenosylhomocysteine + PC(22:4(7Z,10Z,13Z,16Z)/20:4(5Z,8Z,11Z,14Z)); catalyst: Phosphatidylethanolamine N-methyltransferase (PEMT); EC 2.1.1.71
5. Ethanolamine + Adenosine triphosphate => Adenosine diphosphate + Hydrogen Ion + O-Phosphoethanolamine; catalyst: Choline kinase alpha (CHKA); EC 2.7.1.82
6. Cytidine triphosphate + O-Phosphoethanolamine => CDP-Ethanolamine + Pyrophosphate; catalyst: Ethanolamine-phosphate cytidylyltransferase (PCYT2); EC 2.7.7.14
7. CDP-Ethanolamine + DG(22:4(7Z,10Z,13Z,16Z)/20:4(5Z,8Z,11Z,14Z)/0:0) => Cytidine monophosphate + PE(22:4(7Z,10Z,13Z,16Z)/20:4(5Z,8Z,11Z,14Z)); catalyst: Choline/ethanolaminephosphotransferase 1 (CEPT1)
8. Choline + Adenosine triphosphate => Adenosine diphosphate + Phosphorylcholine; catalyst: Choline kinase alpha (CHKA)
9. Cytidine triphosphate + Phosphorylcholine => CDP-Choline + Pyrophosphate; catalyst: Choline-phosphate cytidylyltransferase A (PCYT1A); EC 2.7.7.15
10. CDP-Choline + DG(22:4(7Z,10Z,13Z,16Z)/20:4(5Z,8Z,11Z,14Z)/0:0) => Cytidine monophosphate + PC(22:4(7Z,10Z,13Z,16Z)/20:4(5Z,8Z,11Z,14Z)) + Hydrogen Ion; catalyst: Choline/ethanolaminephosphotransferase 1 (CEPT1)

## References
PMID 19915674, PMID 22791820, PMID 10893425, PMID 24387990, PMID 24387991, PMID 7918629, PMID 9083101, PMID 14702039